One subsystem of SRR9220400.asm1 (Gibbons-Lab/2021_microbiome_course_data), a genome-scale metabolic model of an organism or community that the file does not name: 15 reactions and 19 genes.
The model file names no subsystems; reactions are grouped by the subsystem or pathway that their identifiers have in BiGG, VMH, KEGG or MetaCyc, so a group may be only a fragment of its pathway.

- 2 Undecaprenyl-diphospho-N-acetylmuramoyl-(N-acetylglucosamine)-L-ala-D-glu-meso-2,6-diaminopimeloyl-D-ala-D-ala [cytosol] -> 2 H+ [cytosol] + Two linked disacharide pentapeptide murein units (uncrosslinked, middle of chain) [periplasm] + 2 Undecaprenyl diphosphate [cytosol]. Murein polymerizing transglycosylase, encoded by k141_0_71 or k141_139_249 or k141_139_312 or k141_41_161 or (k141_0_71 and k141_124_17) or (k141_124_17 and k141_139_312) or (k141_124_17 and k141_41_161) or (k141_0_71 and k141_124_17 and k141_139_254) or (k141_124_17 and k141_139_254 and k141_139_312) or (k141_124_17 and k141_139_254 and k141_177_191) or (k141_124_17 and k141_139_254 and k141_41_161).
- Two linked disacharide pentapeptide murein units (uncrosslinked, middle of chain) -> D-Alanine + Two disacharide linked murein units, pentapeptide crosslinked tetrapeptide (A2pm->D-ala) (middle of chain) in the periplasm. Murein crosslinking transpeptidase 1A:(A2pm->D-ala) (periplasm), encoded by k141_139_249 or k141_139_312 or k141_41_161 or k141_82_53 or (k141_139_249 and k141_139_312 and k141_82_53) or (k141_139_249 and k141_41_161 and k141_82_53).
- H2O + Two disacharide linked murein units, pentapeptide crosslinked tetrapeptide (A2pm->D-ala) (middle of chain) -> D-Alanine + Two disacharide linked murein units, tetrapeptide corsslinked tetrapeptide (A2pm->D-ala) (middle of chain) in the periplasm. Murein D,D-carboxypeptidase (murein5px4p) (periplasm) (EC 3.4.16.4), encoded by k141_115_70 or k141_152_40 or k141_154_119 or k141_177_165 or k141_82_50 or k141_88_9.
- H2O + Two disacharide linked murein units, pentapeptide crosslinked tetrapeptide (A2pm->D-ala) (middle of chain) -> D-Alanyl-D-alanine + Two disacharide linked murein units, tripeptide crosslinked tetrapeptide (A2pm->D-ala) (middle of chain) in the periplasm. Murein L,D-carboxypeptidase (murein5px4p) (periplasm) (EC 3.4.17.13), encoded by k141_130_380 or k141_130_67 or k141_152_15 or k141_23_30 or k141_70_18.
- Two linked disacharide pentapeptide murein units (uncrosslinked, middle of chain) -> D-Alanyl-D-alanine + Two disacharide linked murein units, pentapeptide corsslinked tripeptide (A2pm->A2pm) (middle of chain) in the periplasm. Murein crosslinking transpeptidase 1B:(A2pm->A2pm) (periplasm), encoded by k141_130_67 or k141_139_312 or k141_23_30 or k141_41_161 or k141_82_53.
- H2O + Two disacharide linked murein units, pentapeptide corsslinked tripeptide (A2pm->A2pm) (middle of chain) -> D-Alanyl-D-alanine + Two disacharide linked murein units, tripeptide crosslinked tripeptide (A2pm->A2pm) (middle of chain) in the periplasm. Murein L,D-carboxypeptidase (murein5px3p) (periplasm) (EC 3.4.17.13), encoded by k141_130_380 or k141_130_67 or k141_152_15 or k141_23_30 or k141_70_18.
- H2O + Two linked disacharide pentapeptide murein units (uncrosslinked, middle of chain) -> D-Alanine + Two linked disacharide pentapeptide and tetrapeptide murein units (uncrosslinked, middle of chain) in the periplasm. Murein D,D-carboxypeptidase (murein5p5p) (periplasm) (EC 3.4.16.4), encoded by k141_115_70 or k141_152_40 or k141_154_119 or k141_177_165 or k141_82_50 or k141_88_9.
- H2O + Two linked disacharide pentapeptide and tetrapeptide murein units (uncrosslinked, middle of chain) -> D-Alanine + Two linked disacharide tetrapeptide murein units (uncrosslinked, middle of chain) in the periplasm. Murein D,D-carboxypeptidase (murein5p4p) (periplasm) (EC 3.4.16.4), encoded by k141_115_70 or k141_152_40 or k141_154_119 or k141_177_165 or k141_82_50 or k141_88_9.
- H2O + Two linked disacharide tetrapeptide murein units (uncrosslinked, middle of chain) -> D-Alanine + Two linked disacharide tetrapeptide and tripeptide murein units (uncrosslinked, middle of chain) in the periplasm. Murein L,D-carboxypeptidase (murein4p4p) (periplasm) (EC 3.4.17.13), encoded by k141_130_380 or k141_130_67 or k141_152_15 or k141_23_30 or k141_70_18.
- H2O + Two linked disacharide tetrapeptide and tripeptide murein units (uncrosslinked, middle of chain) -> D-Alanine + Two linked disacharide tripeptide murein units (uncrosslinked, middle of chain) in the periplasm. Murein L,D-carboxypeptidase (murein4p3p) (periplasm) (EC 3.4.17.13), encoded by k141_130_380 or k141_130_67 or k141_152_15 or k141_23_30 or k141_70_18.
- H2O + Two linked disacharide pentapeptide murein units (uncrosslinked, middle of chain) -> D-Alanyl-D-alanine + Two linked disacharide pentapeptide and tripeptide murein units (uncrosslinked, middle of chain) in the periplasm. Murein L,D-carboxypeptidase (murein5p5p) (periplasm) (EC 3.4.17.13), encoded by k141_130_380 or k141_130_67 or k141_152_15 or k141_23_30 or k141_70_18.
- H2O + Two linked disacharide pentapeptide and tripeptide murein units (uncrosslinked, middle of chain) -> D-Alanine + Two linked disacharide tetrapeptide and tripeptide murein units (uncrosslinked, middle of chain) in the periplasm. Murein D,D-carboxypeptidase (murein5p3p) (periplasm) (EC 3.4.16.4), encoded by k141_115_70 or k141_152_40 or k141_154_119 or k141_177_165 or k141_82_50 or k141_88_9.
- Two linked disacharide pentapeptide murein units (uncrosslinked, middle of chain) [periplasm] + Undecaprenyl-diphospho-N-acetylmuramoyl-(N-acetylglucosamine)-L-ala-D-glu-meso-2,6-diaminopimeloyl-D-ala-D-ala [cytosol] -> H+ [cytosol] + Three linked disacharide pentapeptide murein units (uncrosslinked, middle of chain) [periplasm] + Undecaprenyl diphosphate [cytosol]. Murein polymerizing transglycosylase 2 (three linked units), encoded by k141_0_71 or k141_139_312 or k141_41_161 or (k141_0_71 and k141_124_17) or (k141_124_17 and k141_139_312) or (k141_124_17 and k141_41_161) or (k141_0_71 and k141_124_17 and k141_139_254) or (k141_124_17 and k141_139_254 and k141_139_312) or (k141_124_17 and k141_139_254 and k141_177_191) or (k141_124_17 and k141_139_254 and k141_41_161).
- Three linked disacharide pentapeptide murein units (uncrosslinked, middle of chain) -> 2 D-Alanine + Three disacharide linked murein units (pentapeptide crosslinked tetrapeptide (A2pm->D-ala) tetrapeptide corsslinked tetrapeptide (A2pm->D-ala)) (middle of chain) in the periplasm. Murein crosslinking transpeptidase 1A:(A2pm->D-ala) (periplasm), encoded by k141_139_249 or k141_139_312 or k141_41_161 or k141_82_53 or (k141_139_249 and k141_139_312 and k141_82_53) or (k141_139_249 and k141_41_161 and k141_82_53).
- H2O + Three disacharide linked murein units (pentapeptide crosslinked tetrapeptide (A2pm->D-ala) tetrapeptide corsslinked tetrapeptide (A2pm->D-ala)) (middle of chain) -> D-Alanine + Three disacharide linked murein units (tetrapeptide crosslinked tetrapeptide (A2pm->D-ala) & tetrapeptide corsslinked tetrapeptide (A2pm->D-ala)) (middle of chain) in the periplasm. Murein D,D-carboxypeptidase (murein5px4px4p) (periplasm) (EC 3.4.16.4), encoded by k141_115_70 or k141_152_40 or k141_154_119 or k141_177_165 or k141_82_50 or k141_88_9.

Subsystem: Murein Biosynthesis